Cardiolipin Biosynthesis CL(8:0/16:0/18:0/24:0) (SMP0234421)

Organism: Homo sapiens
Category: Metabolite Pathway / Metabolic

Summary
Cardiolipin (CL) is an important component of the inner mitochondrial membrane where it constitutes about 20% of the total lipid composition. It is essential for the optimal function of numerous enzymes that are involved in mitochondrial energy metabolism (Wikipedia). Cardiolipin biosynthesis occurs mainly in the mitochondria, but there also exists an alternative synthesis route for CDP-diacylglycerol that takes place in the endoplasmic reticulum. This second route may supplement this pathway. All membrane-localized enzymes are coloured dark green in the image. First, dihydroxyacetone phosphate (or glycerone phosphate) from glycolysis is used by the cytosolic enzyme glycerol-3-phosphate dehydrogenase [NAD(+)] to synthesize sn-glycerol 3-phosphate. Second, the mitochondrial outer membrane enzyme glycerol-3-phosphate acyltransferase esterifies an acyl-group to the sn-1 position of sn-glycerol 3-phosphate to form 1-acyl-sn-glycerol 3-phosphate (lysophosphatidic acid or LPA). Third, the enzyme 1-acyl-sn-glycerol-3-phosphate acyltransferase converts LPA into phosphatidic acid (PA or 1,2-diacyl-sn-glycerol 3-phosphate) by esterifying an acyl-group to the sn-2 position of the glycerol backbone. PA is then transferred to the inner mitochondrial membrane to continue cardiolipin synthesis. Fourth, magnesium-dependent phosphatidate cytidylyltransferase catalyzes the conversion of PA into CDP-diacylglycerol. Fifth, CDP-diacylglycerol--glycerol-3-phosphate 3-phosphatidyltransferase synthesizes phosphatidylglycerophosphate (PGP). Sixth, phosphatidylglycerophosphatase and protein-tyrosine phosphatase dephosphorylates PGP to form phosphatidylglycerol (PG). Last, cardiolipin synthase catalyzes the synthesis of cardiolipin by transferring a phosphatidyl group from a second CDP-diacylglycerol to PG. It requires a divalent metal cation cofactor.

Reactions among these elements
1. Dihydroxyacetone phosphate + NADH => Glycerol 3-phosphate + NAD; catalysed by Glycerol-3-phosphate dehydrogenase [NAD(+)], cytoplasmic (GPD1)
2. Octanoyl-CoA + Glycerol 3-phosphate => Coenzyme A + LysoPA(8:0/0:0); catalysed by Glycerol-3-phosphate acyltransferase (GPAM)

Proteins
Glycerol-3-phosphate dehydrogenase [NAD(+)], cytoplasmic (GPD1, P21695); 1-Acyl-sn-glycerol-3-phosphate acyltransferase epsilon (AGPAT5, Q9NUQ2); Phosphatidate cytidylyltransferase 2 (CDS2, O95674); CDP-diacylglycerol--glycerol-3-phosphate 3-phosphatidyltransferase, mitochondrial (PGS1, Q32NB8); Phosphatidylglycerophosphatase and protein-tyrosine phosphatase 1 (PTPMT1, Q8WUK0); Cardiolipin synthase (CRLS1, Q9UJA2); Glycerol-3-phosphate acyltransferase

Genes in the diagram
GPAM

Metabolites
CDP-DG(18:0/24:0); Coenzyme A; Cytidine monophosphate; Cytidine triphosphate; Dihydroxyacetone phosphate; Glycerol 3-phosphate; Hydrogen Ion; LysoPA(8:0/0:0); NAD; NADH; Octanoyl-CoA; PA(8:0/16:0); PG(16:0/16:0); Phosphate; Pyrophosphate; Water

References
PMID 16678169, PMID 21173190, PMID 22409430, PMID 18238778, PMID 16460752, PMID 24549054, PMID 7772607, PMID 14702039, PMID 17974005